model (LabFisUFV/KmarxianusEthanol): Fructose and mannose metabolism
Organism: an organism or community that the file does not name
4 reactions and 4 genes.

1. ATP:D-mannose 6-phosphotransferase (r_0084)
   ATP + D-mannose + H+ + 2.11774 prot_W0TF55 → ADP + D-mannose 6-phosphate  (cytoplasm)
   Genes: KLMA_60412

2. D-Mannose 6-phosphate 1,6-phosphomutase (r_0085)
   D-mannose 6-phosphate + 1.80973 prot_W0TE22 → D-mannose 1-phosphate  (cytoplasm)
   Genes: KLMA_70034

3. GTP:alpha-D-mannose-1-phosphate guanylyltransferase (r_0083)
   D-mannose 1-phosphate + GTP + 1.19455 prot_W0TF02 → diphosphate + GDP-alpha-D-mannose + 2 H+  (cytoplasm)
   Genes: KLMA_70082

4. GDP-alpha-D-mannose[c]<=>GDP[c]+mannan[c] (r_0090_EXP_2)
   GDP-alpha-D-mannose + 0.939907 prot_W0TG87 → GDP + H+ + mannan  (cytoplasm)
   Genes: KLMA_80049